# Metabolic pathways - Planococcus halocryophilus (part 3 of 7)
KEGG pathway phc01100
Organism: Planococcus halocryophilus (Prokaryotes > Bacteria > Bacilli > Planococcus)
Derived from the reference map by orthology, which does not show that the pathway is active here.

Cysteine biosynthesis, methionine => cysteine (module M00609, complete in this genome)
3) S-Adenosyl-L-homocysteine <=> S-Ribosyl-L-homocysteine. S-Adenosyl-L-homocysteine + H2O <=> S-Ribosyl-L-homocysteine + Adenine (R00194, EC 3.2.2.9). Catalysed by adenosylhomocysteine nucleosidase: BBI08_02950, BBI08_16340.
4) S-Ribosyl-L-homocysteine <=> L-Homocysteine. S-Ribosyl-L-homocysteine <=> (S)-4,5-Dihydroxypentane-2,3-dione + L-Homocysteine (R01291, EC 4.4.1.21). Catalysed by S-ribosylhomocysteine lyase: BBI08_09610.
5) L-Homocysteine <=> L-Cystathionine. O-Acetyl-L-serine + L-Homocysteine <=> L-Cystathionine + Acetate (R10305, EC 2.5.1.134). Catalysed by cystathionine beta-synthase (O-acetyl-L-serine): BBI08_09605.
6) L-Cystathionine <=> L-Cysteine. L-Cystathionine + H2O <=> L-Cysteine + Ammonia + 2-Oxobutanoate (R01001, EC 4.4.1.1). Catalysed by cystathionine gamma-lyase / homocysteine desulfhydrase: BBI08_09600.

Guanine ribonucleotide biosynthesis, IMP => GDP,GTP (module M00050, complete in this genome)
1) IMP <=> Xanthosine 5'-phosphate. IMP + NAD+ + H2O <=> Xanthosine 5'-phosphate + NADH + H+ (R01130, EC 1.1.1.205). Catalysed by IMP dehydrogenase: BBI08_12545.
2) Xanthosine 5'-phosphate <=> GMP. ATP + Xanthosine 5'-phosphate + Ammonia <=> AMP + Diphosphate + GMP (R01230, EC 6.3.5.2). Catalysed by GMP synthase (glutamine-hydrolysing): BBI08_00020, BBI08_16775. Alternatively: ATP + Xanthosine 5'-phosphate + L-Glutamine + H2O <=> AMP + Diphosphate + GMP + L-Glutamate (R01231, EC 6.3.5.2). Catalysed by GMP synthase (glutamine-hydrolysing): BBI08_00020, BBI08_16775.
3) GMP <=> GDP. ATP + GMP <=> ADP + GDP (R00332, EC 2.7.4.8). Catalysed by guanylate kinase: BBI08_06940.
4) GDP <=> GTP. ATP + GDP <=> ADP + GTP (R00330, EC 2.7.4.6). Catalysed by nucleoside-diphosphate kinase: BBI08_05855.

Pyrimidine ribonucleotide biosynthesis, UMP => UDP/UTP,CDP/CTP (module M00052, complete in this genome)
1) UMP <=> UDP. ATP + UMP <=> ADP + UDP (R00158, EC 2.7.4.22). Catalysed by uridylate kinase: BBI08_06700.
2) UDP <=> UTP. ATP + UDP <=> ADP + UTP (R00156, EC 2.7.4.6). Catalysed by nucleoside-diphosphate kinase: BBI08_05855.
3) UTP <=> CTP. ATP + UTP + Ammonia <=> ADP + Orthophosphate + CTP (R00571, EC 6.3.4.2). Catalysed by CTP synthase: BBI08_09340. Alternatively: ATP + UTP + L-Glutamine + H2O <=> ADP + Orthophosphate + CTP + L-Glutamate (R00573, EC 6.3.4.2). Catalysed by CTP synthase: BBI08_09340.
4) CTP <=> CDP. ATP + CDP <=> ADP + CTP (R00570, EC 2.7.4.6). Catalysed by nucleoside-diphosphate kinase: BBI08_05855.

Pantothenate biosynthesis, valine/L-aspartate => pantothenate (module M00119, complete in this genome)
1) L-Valine <=> 3-Methyl-2-oxobutanoic acid. Reaction R01214 (BBI08_11965, BBI08_13110), as in step 5 of module M00019.
2) 3-Methyl-2-oxobutanoic acid <=> 2-Dehydropantoate. 5,10-Methylenetetrahydrofolate + 3-Methyl-2-oxobutanoic acid + H2O <=> Tetrahydrofolate + 2-Dehydropantoate (R01226, EC 2.1.2.11). Catalysed by 3-methyl-2-oxobutanoate hydroxymethyltransferase: BBI08_11735.
3) 2-Dehydropantoate <=> (R)-Pantoate. (R)-Pantoate + NADP+ <=> 2-Dehydropantoate + NADPH + H+ (R02472, EC 1.1.1.169). Catalysed by 2-dehydropantoate 2-reductase: BBI08_07150, BBI08_14355, BBI08_16610.
4) New starting compound: L-Aspartate <=> beta-Alanine. L-Aspartate <=> beta-Alanine + CO2 (R00489, EC 4.1.1.11). Catalysed by aspartate 1-decarboxylase: BBI08_05745.
5) (R)-Pantoate + beta-Alanine <=> Pantothenate. ATP + (R)-Pantoate + beta-Alanine <=> AMP + Diphosphate + Pantothenate (R02473, EC 6.3.2.1). Catalysed by pantoate--beta-alanine ligase: BBI08_05750.

Pentose phosphate pathway, non-oxidative phase, fructose-6P => ribose-5P (module M00007, complete in this genome)
1) D-Fructose 6-phosphate + D-Glyceraldehyde 3-phosphate <=> D-Erythrose 4-phosphate + D-Xylulose 5-phosphate (R01067, EC 2.2.1.1). Catalysed by transketolase: BBI08_06110.
2) D-Erythrose 4-phosphate + D-Fructose 6-phosphate <=> Sedoheptulose 7-phosphate + D-Glyceraldehyde 3-phosphate. Sedoheptulose 7-phosphate + D-Glyceraldehyde 3-phosphate <=> D-Erythrose 4-phosphate + D-Fructose 6-phosphate (R08575, EC 2.2.1.2). Catalysed by transaldolase: BBI08_09320.
3) Sedoheptulose 7-phosphate + D-Glyceraldehyde 3-phosphate <=> D-Ribose 5-phosphate + D-Xylulose 5-phosphate (R01641, EC 2.2.1.1). Catalysed by transketolase: BBI08_06110.
4) D-Xylulose 5-phosphate <=> D-Ribulose 5-phosphate. D-Ribulose 5-phosphate <=> D-Xylulose 5-phosphate (R01529, EC 5.1.3.1). Catalysed by ribulose-phosphate 3-epimerase: BBI08_06890.
5) D-Ribulose 5-phosphate <=> D-Ribose 5-phosphate. D-Ribose 5-phosphate <=> D-Ribulose 5-phosphate (R01056, EC 5.3.1.6). Catalysed by ribose 5-phosphate isomerase A: BBI08_12065; ribose 5-phosphate isomerase B: BBI08_09270.

Coenzyme A biosynthesis, pantothenate => CoA (module M00120, complete in this genome)
1) Pantothenate <=> D-4'-Phosphopantothenate. ATP + Pantothenate <=> ADP + D-4'-Phosphopantothenate (R03018, EC 2.7.1.33). Catalysed by type III pantothenate kinase: BBI08_12840; type II pantothenate kinase: BBI08_14075.
2) D-4'-Phosphopantothenate <=> (R)-4'-Phosphopantothenoyl-L-cysteine. CTP + D-4'-Phosphopantothenate + L-Cysteine <=> CMP + Diphosphate + (R)-4'-Phosphopantothenoyl-L-cysteine (R04231, EC 6.3.2.5). Catalysed by phosphopantothenoylcysteine decarboxylase / phosphopantothenate---cysteine ligase: BBI08_06930.
3) (R)-4'-Phosphopantothenoyl-L-cysteine <=> Pantetheine 4'-phosphate. (R)-4'-Phosphopantothenoyl-L-cysteine <=> Pantetheine 4'-phosphate + CO2 (R03269, EC 4.1.1.36). Catalysed by phosphopantothenoylcysteine decarboxylase / phosphopantothenate---cysteine ligase: BBI08_06930.
4) Pantetheine 4'-phosphate <=> Dephospho-CoA. ATP + Pantetheine 4'-phosphate <=> Diphosphate + Dephospho-CoA (R03035, EC 2.7.7.3). Catalysed by pantetheine-phosphate adenylyltransferase: BBI08_07195.
5) Dephospho-CoA <=> CoA. ATP + Dephospho-CoA <=> ADP + CoA (R00130, EC 2.7.1.24). Catalysed by dephospho-CoA kinase: BBI08_02320.

Molybdenum cofactor biosynthesis, GTP => molybdenum cofactor (module M00880, complete in this genome)
1) GTP <=> (8S)-3',8-Cyclo-7,8-dihydroguanosine 5'-triphosphate. GTP + S-Adenosyl-L-methionine + Reduced acceptor <=> (8S)-3',8-Cyclo-7,8-dihydroguanosine 5'-triphosphate + 5'-Deoxyadenosine + L-Methionine + Acceptor (R09394, EC 4.1.99.22). Catalysed by GTP 3',8-cyclase: BBI08_04545.
2) (8S)-3',8-Cyclo-7,8-dihydroguanosine 5'-triphosphate <=> Precursor Z. (8S)-3',8-Cyclo-7,8-dihydroguanosine 5'-triphosphate + H2O <=> Precursor Z + Diphosphate (R11372, EC 4.6.1.17). Catalysed by cyclic pyranopterin monophosphate synthase: BBI08_11075.
3) Precursor Z <=> Molybdopterin. Precursor Z + 2 Thiocarboxy-[sulfur-carrier protein] <=> Molybdopterin + 2 Sulfur-carrier protein (R09395, EC 2.8.1.12). Catalysed by molybdopterin synthase catalytic subunit: BBI08_04560.
4) Molybdopterin <=> Adenylated molybdopterin. ATP + Molybdopterin <=> Diphosphate + Adenylated molybdopterin (R09726, EC 2.7.7.75). Catalysed by molybdopterin adenylyltransferase: BBI08_11080.
5) Adenylated molybdopterin <=> Molybdoenzyme molybdenum cofactor. Adenylated molybdopterin + Molybdate <=> Molybdoenzyme molybdenum cofactor + AMP + H2O (R09735, EC 2.10.1.1). Catalysed by molybdopterin molybdotransferase: BBI08_04570.

Adenine ribonucleotide biosynthesis, IMP => ADP,ATP (module M00049, complete in this genome)
1) IMP <=> N6-(1,2-Dicarboxyethyl)-AMP. GTP + IMP + L-Aspartate <=> GDP + Orthophosphate + N6-(1,2-Dicarboxyethyl)-AMP (R01135, EC 6.3.4.4). Catalysed by adenylosuccinate synthase: BBI08_12380.
2) N6-(1,2-Dicarboxyethyl)-AMP <=> AMP. N6-(1,2-Dicarboxyethyl)-AMP <=> Fumarate + AMP (R01083, EC 4.3.2.2). Catalysed by adenylosuccinate lyase: BBI08_00065.
3) AMP <=> ADP. ATP + AMP <=> 2 ADP (R00127, EC 2.7.4.3). Catalysed by adenylate kinase: BBI08_13265.
4) ADP <=> ATP. ATP + NDP <=> ADP + Nucleoside triphosphate (R00331, EC 2.7.4.6). Catalysed by nucleoside-diphosphate kinase: BBI08_05855.

Polyamine biosynthesis, arginine => agmatine => putrescine => spermidine (module M00133, complete in this genome)
1) L-Arginine <=> Agmatine. L-Arginine <=> Agmatine + CO2 (R00566, EC 4.1.1.19). Catalysed by arginine decarboxylase: BBI08_07355.
2) Agmatine <=> Putrescine. Agmatine + H2O <=> Putrescine + Urea (R01157, EC 3.5.3.11). Catalysed by agmatinase: BBI08_09475.
3) New starting compound: S-Adenosyl-L-methionine <=> S-Adenosylmethioninamine. Reaction R00178 (BBI08_02330), as in step 2 of module M00034.
4) S-Adenosylmethioninamine + Putrescine <=> Spermidine. Reaction R01920 (BBI08_09480), as in step 3 of module M00034.

C1-unit interconversion, prokaryotes (module M00140, complete in this genome)
1) Tetrahydrofolate <=> 5,10-Methylenetetrahydrofolate. 5,10-Methylenetetrahydrofolate + Glycine + H2O <=> Tetrahydrofolate + L-Serine (R00945, EC 2.1.2.1). Catalysed by glycine hydroxymethyltransferase: BBI08_09260.
2) 5,10-Methylenetetrahydrofolate <=> 5,10-Methenyltetrahydrofolate. 5,10-Methylenetetrahydrofolate + NADP+ <=> 5,10-Methenyltetrahydrofolate + NADPH (R01220, EC 1.5.1.5). Catalysed by methylenetetrahydrofolate dehydrogenase (NADP+) / methenyltetrahydrofolate cyclohydrolase: BBI08_03420.
3) 5,10-Methenyltetrahydrofolate <=> 10-Formyltetrahydrofolate. 5,10-Methenyltetrahydrofolate + H2O <=> 10-Formyltetrahydrofolate + H+ (R01655, EC 3.5.4.9). Catalysed by methylenetetrahydrofolate dehydrogenase (NADP+) / methenyltetrahydrofolate cyclohydrolase: BBI08_03420.
4) 10-Formyltetrahydrofolate <=> Tetrahydrofolate. Tetrahydrofolate + Formate + ATP <=> ADP + Orthophosphate + 10-Formyltetrahydrofolate (R00943, EC 6.3.4.3). Catalysed by formate--tetrahydrofolate ligase: BBI08_14120.

Glycine cleavage system (module M00621, complete in this genome)
1) Glycine + Lipoylprotein <=> [Protein]-S8-aminomethyldihydrolipoyllysine + CO2 (R03425, EC 1.4.4.2). Catalysed by glycine cleavage system P protein (glycine dehydrogenase) subunit 1: BBI08_03360; glycine cleavage system P protein (glycine dehydrogenase) subunit 2: BBI08_03365.
2) [Protein]-S8-aminomethyldihydrolipoyllysine + Tetrahydrofolate <=> Dihydrolipoylprotein + 5,10-Methylenetetrahydrofolate + Ammonia (R04125, EC 2.1.2.10). Catalysed by glycine cleavage system T protein (aminomethyltransferase): BBI08_03355.
3) Dihydrolipoylprotein <=> Lipoylprotein. Dihydrolipoylprotein + NAD+ <=> Lipoylprotein + NADH + H+ (R03815, EC 1.8.1.4). Catalysed by dihydrolipoyl dehydrogenase: BBI08_03495, BBI08_07365.
4) From the substrate of step 2: Glycine + Tetrahydrofolate <=> Ammonia + 5,10-Methylenetetrahydrofolate. Glycine + Tetrahydrofolate + NAD+ <=> 5,10-Methylenetetrahydrofolate + Ammonia + CO2 + NADH + H+ (R01221, EC 1.4.1.27). Catalysed by glycine cleavage system P protein (glycine dehydrogenase) subunit 1: BBI08_03360; glycine cleavage system P protein (glycine dehydrogenase) subunit 2: BBI08_03365; dihydrolipoyl dehydrogenase: BBI08_03495, BBI08_07365; glycine cleavage system T protein (aminomethyltransferase): BBI08_03355; glycine cleavage system H protein: BBI08_01245.

Leucine biosynthesis, 2-oxoisovalerate => 2-oxoisocaproate (module M00432, complete in this genome)
1) 3-Methyl-2-oxobutanoic acid + Acetyl-CoA <=> alpha-Isopropylmalate. alpha-Isopropylmalate + CoA <=> Acetyl-CoA + 3-Methyl-2-oxobutanoic acid + H2O (R01213, EC 2.3.3.13). Catalysed by 2-isopropylmalate synthase: BBI08_13130.
2) alpha-Isopropylmalate => (2R,3S)-3-Isopropylmalate. alpha-Isopropylmalate <=> 2-Isopropylmaleate + H2O (R03968, EC 4.2.1.33). Catalysed by 3-isopropylmalate/(R)-2-methylmalate dehydratase large subunit: BBI08_13140; 3-isopropylmalate/(R)-2-methylmalate dehydratase small subunit: BBI08_13145. Then: (2R,3S)-3-Isopropylmalate <=> 2-Isopropylmaleate + H2O (R04001, EC 4.2.1.33). Catalysed by 3-isopropylmalate/(R)-2-methylmalate dehydratase large subunit: BBI08_13140; 3-isopropylmalate/(R)-2-methylmalate dehydratase small subunit: BBI08_13145.
3) (2R,3S)-3-Isopropylmalate <=> 4-Methyl-2-oxopentanoate. (2R,3S)-3-Isopropylmalate + NAD+ <=> (2S)-2-Isopropyl-3-oxosuccinate + NADH + H+ (R04426, EC 1.1.1.85). Catalysed by 3-isopropylmalate dehydrogenase: BBI08_13135. Then: 4-Methyl-2-oxopentanoate + CO2 <=> (2S)-2-Isopropyl-3-oxosuccinate (R01652). Non-enzymatic.

Fatty acid biosynthesis, initiation (module M00082, complete in this genome)
1) Acetyl-CoA <=> Malonyl-CoA. ATP + Acetyl-CoA + HCO3- <=> ADP + Orthophosphate + Malonyl-CoA (R00742, EC 6.4.1.2). Catalysed by acetyl-CoA carboxylase, biotin carboxylase subunit: BBI08_03405, BBI08_07165; acetyl-CoA carboxylase carboxyl transferase subunit alpha: BBI08_02245; acetyl-CoA carboxylase carboxyl transferase subunit beta: BBI08_02240; acetyl-CoA carboxylase biotin carboxyl carrier protein: BBI08_03400, BBI08_07160.
2) Malonyl-CoA <=> Malonyl-[acyl-carrier protein]. Malonyl-CoA + Acyl-carrier protein <=> CoA + Malonyl-[acyl-carrier protein] (R01626, EC 2.3.1.39). Catalysed by [acyl-carrier-protein] S-malonyltransferase: BBI08_06840.
3) From the substrate of step 1: Acetyl-CoA <=> Acetyl-[acyl-carrier protein]. Reaction R01624. No gene is listed for this step.
4) Acetyl-[acyl-carrier protein] + Malonyl-[acyl-carrier protein] <=> Acetoacetyl-[acp]. Reaction R04355 (BBI08_07820), as in step 1 of module M00083.
- Alternative to steps 3-4: Acetyl-CoA + Malonyl-[acyl-carrier protein] <=> Acetoacetyl-[acp]. Acetyl-CoA + Malonyl-[acyl-carrier protein] <=> Acetoacetyl-[acp] + CoA + CO2 (R10707, EC 2.3.1.180). Catalysed by 3-oxoacyl-[acyl-carrier-protein] synthase III: BBI08_04645, BBI08_07825.

dTDP-L-Rha biosynthesis, Glc-1P => dTDP-L-Rha (module M00793, complete in this genome)
1) D-Glucose 1-phosphate <=> dTDP-glucose. dTTP + D-Glucose 1-phosphate <=> Diphosphate + dTDP-glucose (R02328, EC 2.7.7.24). Catalysed by glucose-1-phosphate thymidylyltransferase: BBI08_08590, BBI08_08860.
2) dTDP-glucose <=> dTDP-4-oxo-6-deoxy-D-glucose. dTDP-glucose <=> dTDP-4-oxo-6-deoxy-D-glucose + H2O (R06513, EC 4.2.1.46). Catalysed by dTDP-glucose 4,6-dehydratase: BBI08_08585, BBI08_08845, BBI08_08955.
3) dTDP-4-oxo-6-deoxy-D-glucose <=> dTDP-4-dehydro-beta-L-rhamnose (R06514, EC 5.1.3.13). Catalysed by dTDP-4-dehydrorhamnose 3,5-epimerase: BBI08_08855.
4) dTDP-4-dehydro-beta-L-rhamnose <=> dTDP-L-rhamnose. dTDP-L-rhamnose + NADP+ <=> dTDP-4-dehydro-beta-L-rhamnose + NADPH + H+ (R02777, EC 1.1.1.133). Catalysed by dTDP-4-dehydrorhamnose reductase: BBI08_08850.

Glycogen biosynthesis, glucose-1P => glycogen/starch (module M00854, complete in this genome)
1) D-Glucose 1-phosphate <=> UDP-glucose. UTP + D-Glucose 1-phosphate <=> Diphosphate + UDP-glucose (R00289, EC 2.7.7.9). Catalysed by UTP--glucose-1-phosphate uridylyltransferase: BBI08_08530, BBI08_08650, BBI08_08830.
2) UDP-glucose <=> Amylose. Reaction R00292. No gene is listed for this step.
3) From the substrate of step 1: D-Glucose 1-phosphate <=> ADP-glucose. ATP + D-Glucose 1-phosphate <=> Diphosphate + ADP-glucose (R00948, EC 2.7.7.27). Catalysed by glucose-1-phosphate adenylyltransferase: BBI08_14200, BBI08_14205.
4) ADP-glucose <=> Amylose. ADP-glucose + Amylose <=> ADP + Amylose (R02421, EC 2.4.1.21). Catalysed by starch synthase: BBI08_14210.
5) Amylose <=> Starch (R02110, EC 2.4.1.18). Catalysed by 1,4-alpha-glucan branching enzyme: BBI08_14195.

Proline metabolism (module M00972, complete in this genome)
1) L-Ornithine <=> L-Glutamate 5-semialdehyde. L-Ornithine + 2-Oxoglutarate <=> L-Glutamate 5-semialdehyde + L-Glutamate (R00667, EC 2.6.1.13). Catalysed by ornithine--oxo-acid transaminase: BBI08_01500.
2) L-Glutamate 5-semialdehyde <=> (S)-1-Pyrroline-5-carboxylate. L-Glutamate 5-semialdehyde <=> (S)-1-Pyrroline-5-carboxylate + H2O (R03314). Non-enzymatic.
3) (S)-1-Pyrroline-5-carboxylate <=> L-Proline. L-Proline + NAD+ <=> (S)-1-Pyrroline-5-carboxylate + NADH + H+ (R01248, EC 1.5.1.2). Catalysed by pyrroline-5-carboxylate reductase: BBI08_03570. Alternatively: L-Proline + NADP+ <=> (S)-1-Pyrroline-5-carboxylate + NADPH + H+ (R01251, EC 1.5.1.2). Catalysed by pyrroline-5-carboxylate reductase: BBI08_03570.
4) L-Proline <=> (S)-1-Pyrroline-5-carboxylate. L-Proline + Quinone <=> (S)-1-Pyrroline-5-carboxylate + Hydroquinone (R01253, EC 1.5.5.2). Catalysed by proline dehydrogenase: BBI08_04615, BBI08_14165.

Thiamine salvage pathway, HMP/HET => TMP (module M00899, complete in this genome)
1) 5-(2-Hydroxyethyl)-4-methylthiazole <=> 4-Methyl-5-(2-phosphooxyethyl)thiazole. ATP + 5-(2-Hydroxyethyl)-4-methylthiazole <=> ADP + 4-Methyl-5-(2-phosphooxyethyl)thiazole (R04448, EC 2.7.1.50). Catalysed by hydroxyethylthiazole kinase: BBI08_10925.
2) New starting compound: 4-Amino-5-hydroxymethyl-2-methylpyrimidine <=> 4-Amino-2-methyl-5-(phosphooxymethyl)pyrimidine. ATP + 4-Amino-5-hydroxymethyl-2-methylpyrimidine <=> ADP + 4-Amino-2-methyl-5-(phosphooxymethyl)pyrimidine (R03471, EC 2.7.1.49). Catalysed by hydroxymethylpyrimidine/phosphomethylpyrimidine kinase: BBI08_10920.
3) 4-Amino-2-methyl-5-(phosphooxymethyl)pyrimidine <=> 4-Amino-5-hydroxymethyl-2-methylpyrimidine diphosphate. ATP + 4-Amino-2-methyl-5-(phosphooxymethyl)pyrimidine <=> ADP + 4-Amino-5-hydroxymethyl-2-methylpyrimidine diphosphate (R04509, EC 2.7.4.7). Catalysed by hydroxymethylpyrimidine/phosphomethylpyrimidine kinase: BBI08_10920.
4) 4-Amino-5-hydroxymethyl-2-methylpyrimidine diphosphate + 4-Methyl-5-(2-phosphooxyethyl)thiazole <=> Thiamin monophosphate. 4-Amino-5-hydroxymethyl-2-methylpyrimidine diphosphate + 4-Methyl-5-(2-phosphooxyethyl)thiazole <=> Diphosphate + Thiamin monophosphate (R03223, EC 2.5.1.3). Catalysed by thiamine-phosphate pyrophosphorylase: BBI08_10915.

C10-C20 isoprenoid biosynthesis, bacteria (module M00364, complete in this genome)
1) Dimethylallyl diphosphate + Isopentenyl diphosphate <=> Geranyl diphosphate. Dimethylallyl diphosphate + Isopentenyl diphosphate <=> Diphosphate + Geranyl diphosphate (R01658, EC 2.5.1.1). Catalysed by geranylgeranyl diphosphate synthase, type II: BBI08_03435.
2) Geranyl diphosphate + Isopentenyl diphosphate <=> trans,trans-Farnesyl diphosphate. Geranyl diphosphate + Isopentenyl diphosphate <=> Diphosphate + trans,trans-Farnesyl diphosphate (R02003, EC 2.5.1.10). Catalysed by geranylgeranyl diphosphate synthase, type II: BBI08_03435.
3) trans,trans-Farnesyl diphosphate + Isopentenyl diphosphate <=> Geranylgeranyl diphosphate. trans,trans-Farnesyl diphosphate + Isopentenyl diphosphate <=> Diphosphate + Geranylgeranyl diphosphate (R02061, EC 2.5.1.29). Catalysed by geranylgeranyl diphosphate synthase, type II: BBI08_03435.

Proline biosynthesis, glutamate => proline (module M00015, complete in this genome)
1) L-Glutamate <=> L-Glutamyl 5-phosphate. ATP + L-Glutamate <=> ADP + L-Glutamyl 5-phosphate (R00239, EC 2.7.2.11). Catalysed by glutamate 5-kinase: BBI08_08770, BBI08_11940.
2) L-Glutamyl 5-phosphate <=> L-Glutamate 5-semialdehyde. L-Glutamate 5-semialdehyde + Orthophosphate + NADP+ <=> L-Glutamyl 5-phosphate + NADPH + H+ (R03313, EC 1.2.1.41). Catalysed by glutamate-5-semialdehyde dehydrogenase: BBI08_08765, BBI08_11935.
3) L-Glutamate 5-semialdehyde <=> (S)-1-Pyrroline-5-carboxylate. L-Glutamate 5-semialdehyde <=> (S)-1-Pyrroline-5-carboxylate + H2O (R03314). Non-enzymatic.
4) (S)-1-Pyrroline-5-carboxylate <=> L-Proline. Reaction R01251 (BBI08_03570), as in step 3 of module M00972.

Phosphatidylethanolamine (PE) biosynthesis, PA => PS => PE (module M00093, complete in this genome)
1) Phosphatidate <=> CDP-diacylglycerol. CTP + Phosphatidate <=> Diphosphate + CDP-diacylglycerol (R01799, EC 2.7.7.41). Catalysed by phosphatidate cytidylyltransferase: BBI08_06685.
2) CDP-diacylglycerol <=> Phosphatidylserine. CDP-diacylglycerol + L-Serine <=> CMP + Phosphatidylserine (R01800, EC 2.7.8.8). Catalysed by CDP-diacylglycerol---serine O-phosphatidyltransferase: BBI08_02955.
3) Phosphatidylserine <=> Phosphatidylethanolamine. Phosphatidylserine <=> Phosphatidylethanolamine + CO2 (R02055, EC 4.1.1.65). Catalysed by phosphatidylserine decarboxylase: BBI08_02960.

Arginine biosynthesis, ornithine => arginine (module M00844, complete in this genome)
1) Carbamoyl phosphate + L-Ornithine <=> L-Citrulline. Carbamoyl phosphate + L-Ornithine <=> Orthophosphate + L-Citrulline (R01398, EC 2.1.3.3). Catalysed by ornithine carbamoyltransferase: BBI08_12795.
2) L-Citrulline + L-Aspartate <=> N-(L-Arginino)succinate. ATP + L-Citrulline + L-Aspartate <=> AMP + Diphosphate + N-(L-Arginino)succinate (R01954, EC 6.3.4.5). Catalysed by argininosuccinate synthase: BBI08_03585.
3) N-(L-Arginino)succinate <=> L-Arginine + Fumarate. N-(L-Arginino)succinate <=> Fumarate + L-Arginine (R01086, EC 4.3.2.1). Catalysed by argininosuccinate lyase: BBI08_03590.

Lipoic acid biosynthesis, animals and bacteria, octanoyl-ACP => dihydrolipoyl-H => dihydrolipoyl-E2 (module M00883, complete in this genome)
1) Octanoyl-[acp] <=> [Glycine cleavage system H]-N6-octanoyl-L-lysine. Octanoyl-[acp] + Glycine cleavage system H <=> [Glycine cleavage system H]-N6-octanoyl-L-lysine + Acyl-carrier protein (R12428, EC 2.3.1.181). Catalysed by lipoyl(octanoyl) transferase: BBI08_03375.
2) [Glycine cleavage system H]-N6-octanoyl-L-lysine <=> Dihydrolipoylprotein. [Glycine cleavage system H]-N6-octanoyl-L-lysine + [Fe-S] cluster scaffold protein carrying a [4Fe-4S]2+ cluster + 2 S-Adenosyl-L-methionine + 2 Reduced [2Fe-2S] ferredoxin + 8 H+ <=> Dihydrolipoylprotein + [Fe-S] cluster scaffold protein + 2 Hydrogen sulfide + 4 Fe2+ + 2 L-Methionine + 2 5'-Deoxyadenosine + 2 Oxidized [2Fe-2S] ferredoxin (R12424, EC 2.8.1.8). Catalysed by lipoyl synthase: BBI08_01350.
3) Dihydrolipoylprotein <=> Enzyme N6-(dihydrolipoyl)lysine. Dihydrolipoylprotein + Lipoyl-carrier protein E2 <=> Glycine cleavage system H + Enzyme N6-(dihydrolipoyl)lysine (R12432, EC 2.3.1.204). Catalysed by lipoyl-[GcvH]:protein N-lipoyltransferase: BBI08_09505.

Cysteine biosynthesis, serine => cysteine (module M00021, complete in this genome)
1) L-Serine <=> O-Acetyl-L-serine. L-Serine + Acetyl-CoA <=> O-Acetyl-L-serine + CoA (R00586, EC 2.3.1.30). Catalysed by serine O-acetyltransferase: BBI08_13010.
2) O-Acetyl-L-serine + Hydrogen sulfide <=> L-Cysteine. O-Acetyl-L-serine + Hydrogen sulfide <=> L-Cysteine + Acetate (R00897, EC 2.5.1.47). Catalysed by cysteine synthase: BBI08_12855, BBI08_16535.

GDP-L-Fuc biosynthesis, GDP-Man => GDP-L-Fuc (module M01016, complete in this genome)
1) GDP-mannose <=> GDP-4-dehydro-6-deoxy-D-mannose. GDP-mannose <=> GDP-4-dehydro-6-deoxy-D-mannose + H2O (R00888, EC 4.2.1.47). Catalysed by GDPmannose 4,6-dehydratase: BBI08_08565.
2) GDP-4-dehydro-6-deoxy-D-mannose <=> GDP-L-fucose. GDP-L-fucose + NADP+ <=> GDP-4-dehydro-6-deoxy-D-mannose + NADPH + H+ (R05692, EC 1.1.1.271). Catalysed by GDP-L-fucose synthase: BBI08_08570.

UDP-D-FucNAc4N biosynthesis, UDP-GlcNAc => UDP-D-FucNAc4N (module M01037, complete in this genome)
1) UDP-N-acetyl-alpha-D-glucosamine <=> UDP-2-acetamido-4-dehydro-2,6-dideoxyglucose. UDP-N-acetyl-alpha-D-glucosamine <=> UDP-2-acetamido-4-dehydro-2,6-dideoxyglucose + H2O (R10266, EC 4.2.1.135). Catalysed by UDP-N-acetylglucosamine 4,6-dehydratase: BBI08_08915.
2) UDP-2-acetamido-4-dehydro-2,6-dideoxyglucose <=> UDP-2-acetamido-4-amino-2,4,6-trideoxy-D-galactose. UDP-2-acetamido-4-dehydro-2,6-dideoxyglucose + L-Glutamate <=> UDP-2-acetamido-4-amino-2,4,6-trideoxy-D-galactose + 2-Oxoglutarate (R13442, EC 2.6.1.-). Catalysed by UDP-4-amino-4,6-dideoxy-N-acetyl-beta-L-altrosamine / UDP-2-acetamido-4-dehydro-2,6-dideoxyglucose transaminase: BBI08_08910.

UDP-GlcA/GalA biosynthesis, UDP-Glc => UDP-GlcA => UDP-GalA (module M00999, complete in this genome)
1) UDP-glucose <=> UDP-glucuronate. UDP-glucose + H2O + 2 NAD+ <=> UDP-glucuronate + 2 NADH + 2 H+ (R00286, EC 1.1.1.22). Catalysed by UDPglucose 6-dehydrogenase: BBI08_08525, BBI08_08840.
2) UDP-glucuronate <=> UDP-D-galacturonate (R01385, EC 5.1.3.6). Catalysed by UDP-glucuronate 4-epimerase: BBI08_08835.

Pentose phosphate pathway (Pentose phosphate cycle) (module M00004, partly present)
1) beta-D-Glucose 6-phosphate <=> D-Glucono-1,5-lactone 6-phosphate. Reaction R02736 or R10907. No gene is listed for this step.
2) D-Glucono-1,5-lactone 6-phosphate <=> 6-Phospho-D-gluconate. D-Glucono-1,5-lactone 6-phosphate + H2O <=> 6-Phospho-D-gluconate (R02035, EC 3.1.1.31). Catalysed by 6-phosphogluconolactonase: BBI08_14180.
3) 6-Phospho-D-gluconate <=> D-Ribulose 5-phosphate. 6-Phospho-D-gluconate + NADP+ <=> D-Ribulose 5-phosphate + CO2 + NADPH + H+ (R01528, EC 1.1.1.44). Catalysed by 6-phosphogluconate dehydrogenase: BBI08_11795. Alternatively: 6-Phospho-D-gluconate + NAD+ <=> D-Ribulose 5-phosphate + CO2 + NADH + H+ (R10221, EC 1.1.1.343). Catalysed by 6-phosphogluconate dehydrogenase: BBI08_11795.
4) D-Ribulose 5-phosphate <=> D-Xylulose 5-phosphate. Reaction R01529 (BBI08_06890), as in step 4 of module M00007.
5) From the product of step 3: D-Ribulose 5-phosphate <=> D-Ribose 5-phosphate. Reaction R01056 (BBI08_12065, BBI08_09270), as in step 5 of module M00007.
6) D-Ribose 5-phosphate + D-Xylulose 5-phosphate <=> Sedoheptulose 7-phosphate + D-Glyceraldehyde 3-phosphate. Reaction R01641 (BBI08_06110), as in step 3 of module M00007.
7) Sedoheptulose 7-phosphate + D-Glyceraldehyde 3-phosphate <=> D-Erythrose 4-phosphate + D-Fructose 6-phosphate. Reaction R08575 (BBI08_09320), as in step 2 of module M00007.
8) D-Erythrose 4-phosphate + D-Xylulose 5-phosphate <=> D-Fructose 6-phosphate + D-Glyceraldehyde 3-phosphate. Reaction R01067 (BBI08_06110), as in step 1 of module M00007.
9) D-Fructose 6-phosphate <=> alpha-D-Glucose 6-phosphate. Reaction R13199 (BBI08_16635), as in step 2 of module M00001.
10) alpha-D-Glucose 6-phosphate <=> beta-D-Glucose 6-phosphate (R02739, EC 5.3.1.9). Catalysed by glucose-6-phosphate isomerase: BBI08_16635.

Heme biosynthesis, plants and bacteria, glutamate => heme (module M00121, partly present)
1) L-Glutamate <=> L-Glutamyl-tRNA(Glu). tRNA(Glu) + L-Glutamate + ATP <=> L-Glutamyl-tRNA(Glu) + Diphosphate + AMP (R05578, EC 6.1.1.24). Catalysed by nondiscriminating glutamyl-tRNA synthetase: BBI08_13005.
2) L-Glutamyl-tRNA(Glu) <=> (S)-4-Amino-5-oxopentanoate. Reaction R04109 (BBI08_02580), as in step 1 of module M00926.
3) (S)-4-Amino-5-oxopentanoate <=> 5-Aminolevulinate. Reaction R02272 (BBI08_00420, BBI08_02605), as in step 2 of module M00926.
4) 5-Aminolevulinate <=> Porphobilinogen. Reaction R00036 (BBI08_02600), as in step 3 of module M00926.
5) Porphobilinogen <=> Hydroxymethylbilane. Reaction R00084 (BBI08_02590), as in step 4 of module M00926.
6) Hydroxymethylbilane <=> Uroporphyrinogen III. Reaction R03165 (BBI08_02595), as in step 5 of module M00926.
7) Uroporphyrinogen III <=> Coproporphyrinogen III. Reaction R03197 (BBI08_00840), as in step 6 of module M00926.
8) Coproporphyrinogen III <=> Protoporphyrinogen IX. Coproporphyrinogen III + 2 S-Adenosyl-L-methionine <=> Protoporphyrinogen IX + 2 CO2 + 2 L-Methionine + 2 5'-Deoxyadenosine (R06895, EC 1.3.98.3). Catalysed by oxygen-independent coproporphyrinogen III oxidase: BBI08_03035.
9) Protoporphyrinogen IX <=> Protoporphyrin. Protoporphyrinogen IX + 3 Oxygen <=> Protoporphyrin + 3 Hydrogen peroxide (R03222, EC 1.3.3.4). Catalysed by protoporphyrinogen/coproporphyrinogen III oxidase: BBI08_14095.
10) Protoporphyrin <=> Heme. Protoporphyrin + Fe2+ <=> Heme + 2 H+ (R00310, EC 4.98.1.1). Catalysed by protoporphyrin/coproporphyrin ferrochelatase: BBI08_00845.

Cobalamin biosynthesis, cobyrinate a,c-diamide => cobalamin (module M00122, partly present)
1) Cob(II)yrinate a,c diamide <=> Adenosyl cobyrinate a,c diamide. 2 ATP + 2 Cob(II)yrinate a,c diamide + [Reduced NADPH---hemoprotein reductase] <=> 2 Triphosphate + 2 Adenosyl cobyrinate a,c diamide + [Oxidized NADPH---hemoprotein reductase] (R12184, EC 2.5.1.17). Catalysed by cob(I)alamin adenosyltransferase: BBI08_00435, BBI08_04420, BBI08_09400.
2) Adenosyl cobyrinate a,c diamide <=> Adenosyl cobyrinate hexaamide. Adenosyl cobyrinate a,c diamide + 4 L-Glutamine + 4 ATP + 4 H2O <=> Adenosyl cobyrinate hexaamide + 4 L-Glutamate + 4 Orthophosphate + 4 ADP (R05225, EC 6.3.5.10). Catalysed by adenosylcobyric acid synthase: BBI08_09420.
3) Adenosyl cobyrinate hexaamide <=> Adenosyl cobinamide. ATP + Adenosyl cobyrinate hexaamide + (R)-1-Aminopropan-2-ol <=> ADP + Orthophosphate + Adenosyl cobinamide (R07302, EC 6.3.1.10). Catalysed by adenosylcobinamide-phosphate synthase: BBI08_09435.
4) Adenosyl cobinamide <=> Adenosyl cobinamide phosphate. Adenosyl cobinamide + ATP <=> Adenosyl cobinamide phosphate + ADP (R05221, EC 2.7.1.156). Catalysed by adenosylcobinamide kinase / adenosylcobinamide-phosphate guanylyltransferase: BBI08_09405, BBI08_09425. Alternatively: Adenosyl cobinamide + GTP <=> Adenosyl cobinamide phosphate + GDP (R06558, EC 2.7.1.156). Catalysed by adenosylcobinamide kinase / adenosylcobinamide-phosphate guanylyltransferase: BBI08_09405, BBI08_09425.
- Alternative to steps 3-4: Adenosyl cobyrinate hexaamide <=> Adenosyl cobinamide phosphate. Adenosyl cobyrinate hexaamide + D-1-Aminopropan-2-ol O-phosphate + ATP <=> Adenosyl cobinamide phosphate + ADP + Orthophosphate (R06529, EC 6.3.1.10). Catalysed by adenosylcobinamide-phosphate synthase: BBI08_09435.
5) Adenosyl cobinamide phosphate <=> Adenosine-GDP-cobinamide. Adenosyl cobinamide phosphate + GTP <=> Adenosine-GDP-cobinamide + Diphosphate (R05222, EC 2.7.7.62). Catalysed by adenosylcobinamide kinase / adenosylcobinamide-phosphate guanylyltransferase: BBI08_09405, BBI08_09425.
6) New starting compound: Dimethylbenzimidazole <=> N1-(5-Phospho-alpha-D-ribosyl)-5,6-dimethylbenzimidazole. Reaction R04148. No gene is listed for this step.
7) N1-(5-Phospho-alpha-D-ribosyl)-5,6-dimethylbenzimidazole <=> alpha-Ribazole. N1-(5-Phospho-alpha-D-ribosyl)-5,6-dimethylbenzimidazole + H2O <=> alpha-Ribazole + Orthophosphate (R04594, EC 3.1.3.73). Catalysed by alpha-ribazole phosphatase: BBI08_09410.
8) Adenosine-GDP-cobinamide + alpha-Ribazole <=> Cobamide coenzyme. Cobamide coenzyme + GMP <=> Adenosine-GDP-cobinamide + alpha-Ribazole (R05223, EC 2.7.8.26). Catalysed by adenosylcobinamide-GDP ribazoletransferase: BBI08_09415.

Riboflavin biosynthesis, plants and bacteria, GTP => riboflavin/FMN/FAD (module M00125, partly present)
1) GTP <=> 2,5-Diamino-6-(5-phospho-D-ribosylamino)pyrimidin-4(3H)-one. GTP + 4 H2O <=> Formate + 2,5-Diamino-6-(5-phospho-D-ribosylamino)pyrimidin-4(3H)-one + 2 Orthophosphate (R00425, EC 3.5.4.25). Catalysed by GTP cyclohydrolase II: BBI08_14000.
2) 2,5-Diamino-6-(5-phospho-D-ribosylamino)pyrimidin-4(3H)-one <=> 5-Amino-6-(5'-phosphoribosylamino)uracil. 2,5-Diamino-6-(5-phospho-D-ribosylamino)pyrimidin-4(3H)-one + H2O <=> 5-Amino-6-(5'-phosphoribosylamino)uracil + Ammonia (R03459, EC 3.5.4.26). Catalysed by diaminohydroxyphosphoribosylaminopyrimidine deaminase / 5-amino-6-(5-phosphoribosylamino)uracil reductase: BBI08_13995.
